SRR9220115.asm1 (Gibbons-Lab/2021_microbiome_course_data): Glyoxylate and dicarboxylate metabolism
Organism: an organism or community that the file does not name
5 reactions and 11 genes.
The model file names no subsystems; reactions are grouped by the subsystem or pathway that their identifiers have in BiGG, VMH, KEGG or MetaCyc, so a group may be only a fragment of its pathway.

reaction | equation | compartment | EC | gene rule | PMID
2-dehydro-3-deoxy-phosphogluconate aldolase | 4 Hydroxy 2 oxoglutarate ⇌ Glyoxylate + Pyruvate | cytosol | 4.1.3.16, 4.1.3.42 | k141_216_16 or k141_280_76 | -
Glyoxylate oxidase | Glyoxylate + H2O + NAD+ → 2 H+ + NADH + Oxalate | cytosol | - | k141_283_51 | -
Glycolate oxidase | Glycolate + O2 → Glyoxylate + Hydrogen peroxide | cytosol | 1.1.3.15 | k141_60_45 or (k141_60_43 and k141_60_44) or (k141_60_43 and k141_60_44 and k141_60_45) | -
(3R)-3-Hydroxybutanoyl-CoA hydro-lyase | (R)-3-Hydroxybutyryl-CoA ⇌ Crotonoyl-CoA + H2O | cytosol | 4.2.1.55 | k141_300_33 or k141_300_34 or k141_300_75 | -
Tartronate semialdehyde reductase (NADP) | 2-Hydroxy-3-oxopropanoate + H+ + NADPH → (R)-Glycerate + NADP+ | cytosol | - | k141_220_27 or k141_262_5 | -

Genes: k141_216_16, k141_280_76, k141_283_51, k141_60_45, k141_60_43, k141_60_44, k141_300_33, k141_300_34, k141_300_75, k141_220_27, k141_262_5